1196163.3 (emmamglass/PATHGENN): Pentose and glucuronate interconversions
Organism: Listeria monocytogenes serotype 1/2b str. 10-0810
7 reactions and 9 genes.
The model file names no subsystems; reactions are grouped by the subsystem or pathway that their identifiers have in BiGG, VMH, KEGG or MetaCyc, so a group may be only a fragment of its pathway.
Identifiers like lmo:lmo1087 are KEGG genes, often of other species, which seem to stand in for this genome's matching genes.

reaction | equation | compartment | EC | gene rule | PMID
D-Ribitol-5-phosphate:NADP+ 2-oxidoreductase | Ribitol 5-phosphate + NADP <-> NADPH + H+ + D-Ribulose5-phosphate | cytosol | 1.1.1.137, 1.1.1.405 | lmo:lmo1087 | -
CTP:D-ribitol-5-phosphate cytidylyltransferase | CTP + Ribitol 5-phosphate <-> CDP-ribitol + PPi | cytosol | 2.7.7.40 | lmo:lmo1086 | -
2,3-cis-polyol(DPN) dehydrogenase (C3-5) | Xylitol + NAD <-> D-Lyxulose + NADH + H+ | cytosol | 1.1.1.9 | lmf:LMOf2365_0535 or lmf:LMOf2365_2643 or lmf:LMOf2365_2644 | -
D-xylose:NADP+ 1-oxidoreductase | beta-D-Xylose + NADP <-> D-Xylonolactone + NADPH + H+ | cytosol | 1.1.1.179 | ppeo:ABE82_04575 | -
Atp:L-Xylulose 1-Phosphotransferase | L-Lyxulose + ATP <-> ADP + H+ + L-Xylulose 1-phosphate | cytosol | 2.7.1.5 | lmf:LMOf2365_2839 | -
L-Xylulose 1-Phosphate Glycolaldehyde-Lyase (Glycerone-Phosphate-Forming) | L-Xylulose 1-phosphate <-> Glycolaldehyde + Glycerone-phosphate | cytosol | 4.1.2.19 | lmc:Lm4b_02819 | -
GALU | UTP + Glucose-1-phosphate <-> PPi + UDP-glucose | cytosol | 2.7.7.9 | lmo:lmo1078 | -

Genes: lmo:lmo1087, lmo:lmo1086, lmf:LMOf2365_0535, lmf:LMOf2365_2643, lmf:LMOf2365_2644, lmc:Lm4b_02819, ppeo:ABE82_04575, lmf:LMOf2365_2839, lmo:lmo1078